One subsystem of Pseudomonas_aeruginosa_T38079_SEED_model (liaochen1988/Source_code_for_Pseudomonas_Metabolomics_Paper), a genome-scale metabolic model of Pseudomonas aeruginosa: 6 reactions and 10 genes.
The model file names no subsystems; reactions are grouped by the subsystem or pathway that their identifiers have in BiGG, VMH, KEGG or MetaCyc, so a group may be only a fragment of its pathway.

1. 1D myo Inositol 1 phosphate phosphohydrolase, EC 3.1.3.25
   H2O + Inositol 1-phosphate → Phosphate + L-Inositol  (cytosol_0)
   Genes: fig|287.6628.peg.1184

2. 1-phosphatidyl-1D-myo-inositol-3,4-bisphosphate 4-phosphohydrolase, EC 3.1.3.66
   H2O + 1-Phosphatidyl-1D-myo-inositol 3,4-bisphosphate ⇌ Phosphate + H+ + 1-Phosphatidyl-1D-myo-inositol 3-phosphate  (cytosol_0)
   Genes: fig|287.6628.peg.6027

3. D-myo-Inositol-3,4-bisphosphate 4-phosphohydrolase, EC 3.1.3.66
   H2O + Inositol 3,4-bisphosphate ⇌ Phosphate + 2 H+ + Inositol 3-phosphate  (cytosol_0)
   Genes: fig|287.6628.peg.6027

4. myo inositol hexakisphosphate 4 phosphohydrolase, EC 3.1.3.26, 3.1.3.62
   H2O + Phytate ⇌ Phosphate + H+ + Inositol 1,2,3,5,6-pentakisphosphate  (cytosol_0)
   Genes: fig|287.6628.peg.372 or fig|287.6628.peg.1772 or fig|287.6628.peg.6416 or fig|287.6628.peg.4266 or fig|287.6628.peg.5767 or fig|287.6628.peg.3624 or fig|287.6628.peg.6151

5. 1D myo Inositol 4 phosphate phosphohydrolase, EC 3.1.3.25
   H2O + Inositol 4-phosphate → Phosphate + L-Inositol  (cytosol_0)
   Genes: fig|287.6628.peg.1184

6. ATP:1D-myo-inositol-1,4,5-trisphosphate 3-phosphotransferase, EC 2.7.1.127
   ATP + Ins(1,4,5)P3 ⇌ ADP + Inositol 1,3,4,5-tetrakisphosphate  (cytosol_0)
   Genes: fig|287.6628.peg.2048

Subsystem: Inositol phosphate metabolism